['Galactose pathway'] in an organism or community that the file does not name
Subsystem of Empty model structure (CompBtBs/COBRAxy), a genome-scale metabolic model of an organism or community that the file does not name. It holds 5 reactions and 11 genes.

1. Galactose Transport (Uniport)
   D-Galactose [extracellular] <=> D-Galactose [cytosol]
   Genes: G_HGNC:13812 or G_HGNC:11005 or G_HGNC:11007 or G_HGNC:11006 or G_HGNC:13444

2. Galactokinase
   ATPc + D-Galactose => ADPc + D-galactopyranose 1-phosphate  (cytosol)
   Genes: G_HGNC:4118 or G_HGNC:4119

3. UDPglucose-Hexose-1-Phosphate Uridylyltransferase, EC 2.7.7.12
   D-galactopyranose 1-phosphate + Uridine diphosphate glucose <=> Glucose 1-phosphate + Uridine diphosphategalactose  (cytosol)
   Genes: G_HGNC:4135

4. Phosphoglucomutase, EC 5.4.2.2, 5.4.2.5, 5.4.2.8
   Glucose 1-phosphate <=> glucose6phosphatec  (cytosol)
   Genes: G_HGNC:8905 or G_HGNC:8906

5. UDPglucose 4-Epimerase, EC 5.1.3.2
   Uridine diphosphate glucose <=> Uridine diphosphategalactose  (cytosol)
   Genes: G_HGNC:4116

Genes: G_HGNC:13812, G_HGNC:11005, G_HGNC:11007, G_HGNC:11006, G_HGNC:13444, G_HGNC:4118, G_HGNC:4119, G_HGNC:4135, G_HGNC:8905, G_HGNC:8906, G_HGNC:4116